One subsystem of Model Exported from COBRA Toolbox (aitorres2/Analysis-of-Metabolic-Interactions-in-a-Synthetic-Consortium-Including-Butyrogenic-Gut-Microbes), a genome-scale metabolic model of Lacticaseibacillus paracasei: 41 reactions and 11 genes.

reaction | equation | compartment | EC | gene rule | PMID
2 hydroxy 3 methylbutanoate dehydrogenase | 3-Methyl-2-oxobutanoate + H+ + NADH ⇌ 2 hydroxy 3 methyl butanoate + NAD+ | cytosol | - | gnl_extdb_pgaptmp_001377 | -
2 hydroxy 3 methylpentanoate dehydrogenase | (S)-3-Methyl-2-oxopentanoate + H+ + NADH ⇌ 2 hydroxy 3 methyl pentanoate + NAD+ | cytosol | - | gnl_extdb_pgaptmp_001377 | -
O3-Acetyl-L-serine acetate-lyase (adding hydrogen sulfide) | O-Acetyl-L-serine + Reduced thioredoxin + Thiosulfate → Acetate + L-Cysteine + H+ + Sulfite + Oxidized thioredoxin | cytosol | - | gnl_extdb_pgaptmp_001725 | -
Aspartate transaminase | 2-Oxoglutarate + L-Cysteine → L-Glutamate + Mercaptopyruvate | cytosol | - | gnl_extdb_pgaptmp_001420 | -
Acetyldiaminopimelate transaminase | 2-Oxoglutarate + N6 Acetyl LL 2 6 diaminoheptanedioate + H+ ⇌ N Acetyl L 2 amino 6 oxopimelate + L-Glutamate | cytosol | - | - | -
Aminopeptidase | Ala L glu L + H2O ⇌ L-Alanine + L-Glutamate | cytosol | - | gnl_extdb_pgaptmp_001961 | -
Aminopeptidase | Ala-Gln + H2O ⇌ L-Alanine + L-Glutamine | cytosol | - | gnl_extdb_pgaptmp_001961 | -
Aminopeptidase | Ala L asp L + H2O ⇌ L-Alanine + L-Aspartate | cytosol | - | gnl_extdb_pgaptmp_001961 | -
Aminopeptidase | H2O + H+ + Met L ala L ⇌ L-Alanine + L-Methionine | cytosol | - | gnl_extdb_pgaptmp_001961 | -
Aminopeptidase | Ala-L-Thr-L + H2O ⇌ L-Alanine + L-Threonine | cytosol | - | gnl_extdb_pgaptmp_001961 | -
Aminopeptidase | L-alanylglycine + H2O ⇌ L-Alanine + Glycine | cytosol | - | gnl_extdb_pgaptmp_001961 | -
Aminopeptidase | Ala-Leu + H2O ⇌ L-Alanine + L-Leucine | cytosol | - | gnl_extdb_pgaptmp_001961 | -
Aminopeptidase | Ala-His + H2O ⇌ L-Alanine + L-Histidine | cytosol | - | gnl_extdb_pgaptmp_001961 | -
Gly-Leu aminopeptidase | Gly-Leu + H2O ⇌ Glycine + H+ + L-Leucine | cytosol | - | gnl_extdb_pgaptmp_001961 | -
Aminopeptidase | Gly asn L + H2O ⇌ L-Asparagine + Glycine | cytosol | - | gnl_extdb_pgaptmp_001961 | -
Aminopeptidase | Gly asp L + H2O ⇌ L-Aspartate + Glycine | cytosol | - | gnl_extdb_pgaptmp_001961 | -
Argininosuccinate synthase, reversible | L-Aspartate + ATP + L-Citrulline → AMP + N(omega)-(L-Arginino)succinate + H+ + Diphosphate | cytosol | - | gnl_extdb_pgaptmp_002391 | -
Aminopeptidase | Gly-Gln + H2O ⇌ L-Glutamine + Glycine | cytosol | - | gnl_extdb_pgaptmp_001961 | -
Carbamoyl-phosphate synthase (glutamine-hydrolysing) | 2 ATP + L-Glutamine + H2O + Bicarbonate → 2 ADP + Carbamoyl phosphate + L-Glutamate + 2 H+ + Phosphate | cytosol | - | gnl_extdb_pgaptmp_001387 | -
Aminopeptidase | Gly glu L + H2O ⇌ L-Glutamate + Glycine | cytosol | - | gnl_extdb_pgaptmp_001961 | -
Aminopeptidase | Gly-Met + H2O ⇌ Glycine + L-Methionine | cytosol | - | gnl_extdb_pgaptmp_001961 | -
Gly-Cys aminopeptidase | Gly-Cys + H2O ⇌ L-Cysteine + Glycine + H+ | cytosol | - | gnl_extdb_pgaptmp_001961 | -
Gly-Phe aminopeptidase | Gly-Phe + H2O ⇌ Glycine + H+ + L-Phenylalanine | cytosol | - | gnl_extdb_pgaptmp_001961 | -
Gly-Try aminopeptidase | Gly-Tyr + H2O ⇌ Glycine + H+ + L-Tyrosine | cytosol | - | gnl_extdb_pgaptmp_001961 | -
Phospho-threonine phosphatase | H2O + L-Threonine O-3-phosphate ⇌ Phosphate + L-Threonine | cytosol | - | gnl_extdb_pgaptmp_001980 | -
Aminopeptidase | Gly pro L + H2O → Glycine + H+ + L-Proline | cytosol | - | gnl_extdb_pgaptmp_001961 | -
Aminopeptidase | H2O + Proline-histidine-glutamine tripeptide → L-Glutamate + L-Histidine + L-Proline | cytosol | - | gnl_extdb_pgaptmp_001961 | -
Aminopeptidase | H2O + Lysine-glutamine-glycine tripeptide → L-Glutamate + Glycine + L-Lysine | cytosol | - | gnl_extdb_pgaptmp_001961 | -
Aminopeptidase | Glycine-glycine-glutamine tripeptide + H2O → L-Glutamine + 2 Glycine | cytosol | - | gnl_extdb_pgaptmp_001961 | -
Aminopeptidase | H2O + Serine-glutamine-glycine tripeptide → L-Glutamate + Glycine + L-Serine | cytosol | - | gnl_extdb_pgaptmp_001961 | -
Cystathionine gamma-lyase | O-Acetyl-L-serine + L-Homocysteine → Acetate + L-Cystathionine + H+ | cytosol | - | gnl_extdb_pgaptmp_001502 | -
3-deoxy-D-arabino-heptulosonate 7-phosphate synthetase | D-Erythrose 4-phosphate + H2O + Phosphoenolpyruvate → 2-Dehydro-3-deoxy-D-arabino-heptonate 7-phosphate + Phosphate | cytosol | - | - | -
3-phosphoshikimate 1-carboxyvinyltransferase | Phosphoenolpyruvate + Shikimate 5-phosphate ⇌ 5-O-(1-Carboxyvinyl)-3-phosphoshikimate + Phosphate | cytosol | - | - | -
2 oxobutanoyl coa phosphotransacetylation | 2-Methylbutanoyl-CoA + Phosphate → 2 methylbutanoyl p + CoA | cytosol | - | gnl_extdb_pgaptmp_000049 | -
2 methylbutanoyl p acyl kinase | 2 methylbutanoyl p + ADP → 2 methyl butanoic acid + ATP | cytosol | - | gnl_extdb_pgaptmp_001616 or gnl_extdb_pgaptmp_002118 | -
2 methylbutanoic acid transport H symport | 2 methyl butanoic acid [cytosol] + H+ [cytosol] ⇌ 2 methyl butanoic acid [extracellular space] + H+ [extracellular space] | several | - | - | -
Isovaleryl coa phosphotransacetylation | Isovaleryl-CoA + Phosphate → CoA + Isovaleryl phosphate | cytosol | - | gnl_extdb_pgaptmp_000049 | -
Isovaleryl p acyl kinase | ADP + Isovaleryl phosphate → 3 methylbutanoic acid + ATP | cytosol | - | gnl_extdb_pgaptmp_001616 or gnl_extdb_pgaptmp_002118 | -
Isobutyryl phosphotransacetylase | Isobutyryl-CoA + Phosphate → CoA + Isobutyryl phosphate | cytosol | - | gnl_extdb_pgaptmp_000049 | -
Isobutyryl p acyl kinase | ADP + Isobutyryl phosphate → 2 methylpropanoic acid + ATP | cytosol | - | gnl_extdb_pgaptmp_001616 or gnl_extdb_pgaptmp_002118 | -
2 methylpropanoic acid transport H symport | 2 methylpropanoic acid [cytosol] + H+ [cytosol] ⇌ 2 methylpropanoic acid [extracellular space] + H+ [extracellular space] | several | - | - | -

Genes: gnl_extdb_pgaptmp_001377, gnl_extdb_pgaptmp_001616, gnl_extdb_pgaptmp_002118, gnl_extdb_pgaptmp_001725, gnl_extdb_pgaptmp_001961, gnl_extdb_pgaptmp_002391, gnl_extdb_pgaptmp_001420, gnl_extdb_pgaptmp_001387, gnl_extdb_pgaptmp_001502, gnl_extdb_pgaptmp_000049, gnl_extdb_pgaptmp_001980

Subsystem: amino acid metabolism